SRR9222445.asm1 (Gibbons-Lab/2021_microbiome_course_data): Folate biosynthesis
Organism: an organism or community that the file does not name
6 reactions and 3 genes.
The model file names no subsystems; reactions are grouped by the subsystem or pathway that their identifiers have in BiGG, VMH, KEGG or MetaCyc, so a group may be only a fragment of its pathway.

1. DACL
   4-aminobenzoate-glutamate + H2O + H+ <=> 4-Aminobenzoate + D-Glutamate  (cytosol)

2. Dihydropteroate synthase
   2 Amino 4 hydroxy 6 hydroxymethyl 7 8 dihydropteridine + 4-Aminobenzoate => Dihydropteroate + H2O  (cytosol)
   Genes: k141_359_113

3. Dihydrofolate:NAD+ oxidoreductase, EC 1.5.1.3
   Folate + H+ + Nicotinamide adenine dinucleotide - reduced => 7,8-Dihydrofolate + Nicotinamide adenine dinucleotide  (cytosol)
   Genes: k141_1147_191

4. Dihydroneopterin aldolase
   Dihydroneopterin => 2 Amino 4 hydroxy 6 hydroxymethyl 7 8 dihydropteridine + Glycolaldehyde  (cytosol)
   Genes: k141_1020_63

5. 5,6,7,8-Tetrahydrofolate:NAD+ oxidoreductase, EC 1.5.1.3
   Folate + 2 H+ + 2 Nicotinamide adenine dinucleotide - reduced => 2 Nicotinamide adenine dinucleotide + 5,6,7,8-Tetrahydrofolate  (cytosol)
   Genes: k141_1147_191

6. 5,6,7,8-Tetrahydrofolate:NADP+ oxidoreductase, EC 1.5.1.3
   Folate + 2 H+ + 2 Nicotinamide adenine dinucleotide phosphate - reduced => 2 Nicotinamide adenine dinucleotide phosphate + 5,6,7,8-Tetrahydrofolate  (cytosol)
   Genes: k141_1147_191

Genes: k141_1147_191, k141_1020_63, k141_359_113